Gut microbiome atlas model msp_0405: One carbon pool by folate
Organism: Ruminococcus sp. CAG:403 (metagenomic species pangenome msp_0405)
9 reactions.
The model file names no subsystems; reactions are grouped by the subsystem or pathway that their identifiers have in BiGG, VMH, KEGG or MetaCyc, so a group may be only a fragment of its pathway.

reaction | equation | compartment | EC | gene rule | PMID
rxn00907: 5,10-methylenetetrahydrofolate:NADP+ oxidoreductase | NADP + 5-10-Methylenetetrahydrofolate ⇌ NADPH + 5-10-Methenyltetrahydrofolate | cytosol | 1.5.1.5 | - | -
rxn01211: 5,10-Methenyltetrahydrofolate 5-hydrolase(decyclizing) | H2O + 5-10-Methenyltetrahydrofolate ⇌ H+ + 10-Formyltetrahydrofolate | cytosol | 3.5.4.9, 6.3.4.3 | - | -
rxn06538: 10-Formyltetrahydrofolate:L-methionyl-tRNA N-formyltransferase | 10-Formyltetrahydrofolate + L-Methionyl-tRNA → H+ + Tetrahydrofolate + N-Formylmethionyl-tRNA | cytosol | 2.1.2.9 | - | -
rxn00690: Formate:tetrahydrofolate ligase (ADP-forming) | ATP + Formate + Tetrahydrofolate → ADP + Phosphate + 10-Formyltetrahydrofolate | cytosol | 3.5.4.9, 6.3.4.3 | - | -
rxn14120: 5,6,7,8-Tetrahydrofolate:NAD+ oxidoreductase | 2 NAD + Tetrahydrofolate ⇌ 2 NADH + 2 H+ + Folate | cytosol | 1.5.1.3 | - | -
rxn03005 | H2O + 5-10-Methenyltetrahydrofolate + GAR → 2 H+ + Tetrahydrofolate + N-Formyl-GAR | cytosol | 2.1.2.2 | - | -
rxn00910: 5-methyltetrahydrofolate:NADP+ oxidoreductase | NADPH + H+ + 5-10-Methylenetetrahydrofolate → NADP + 5-Methyltetrahydrofolate | cytosol | 1.5.1.20, 1.7.99.5 | - | -
rxn01653: 5-Formyltetrahydrofolate cyclo-ligase (ADP-forming) | ATP + 5-Formyltetrahydrofolate → ADP + Phosphate + 5-10-Methenyltetrahydrofolate | cytosol | 6.3.3.2 | - | -
rxn04954: 5-methyltetrahydrofolate:NAD+ oxidoreductase | NADH + H+ + 5-10-Methylenetetrahydrofolate → NAD + 5-Methyltetrahydrofolate | cytosol | 1.5.1.20 | - | -